CG (cumbof/muODE): PWY-8148
Organism: an organism or community that the file does not name
6 reactions and 1 gene.

- ATP + NAD => H+ + ADP + NADP in the cytosol. ATP:NAD+ 2'-phosphotransferase (EC 2.7.1.23), encoded by CP102272_1_4134.
- NAD + GTP => H+ + NADP + GDP in the cytosol. NAD kinase (GTP) (EC 2.7.1.23), encoded by CP102272_1_4134.
- NAD + dATP => H+ + NADP + dADP in the cytosol. NAD kinase (dATP) (EC 2.7.1.23), encoded by CP102272_1_4134.
- NAD + dGTP => H+ + NADP + dGDP in the cytosol. NAD kinase (dGTP) (EC 2.7.1.23), encoded by CP102272_1_4134.
- NAD + dCTP => H+ + NADP + dCDP in the cytosol. NAD kinase (dCTP) (EC 2.7.1.23), encoded by CP102272_1_4134.
- NAD + TTP => H+ + NADP + dTDP in the cytosol. NAD kinase (dTTP) (EC 2.7.1.23), encoded by CP102272_1_4134.